One subsystem of EMBL GEMs Phascolarctobacterium succinatutens YIT 12067, a genome-scale metabolic model of Phascolarctobacterium succinatutens YIT 12067: 3 reactions and 4 genes.
The model file names no subsystems; reactions are grouped by the subsystem or pathway that their identifiers have in BiGG, VMH, KEGG or MetaCyc, so a group may be only a fragment of its pathway.

reaction | equation | compartment | EC | gene rule | PMID
Murein polymerizing transglycosylase | 2 Undecaprenyl-diphospho-N-acetylmuramoyl-(N-acetylglucosamine)-L-ala-D-glu-meso-2,6-diaminopimeloyl-D-ala-D-ala [cytosol] → 2 H+ [cytosol] + 2 Undecaprenyl diphosphate [cytosol] + Two linked disacharide pentapeptide murein units (uncrosslinked, middle of chain) [periplasm] | several | - | M5E81_RS00565 [WP_009144564_1] or M5E81_RS07435 [WP_009145059_1] or WP_009145999.1 | -
Murein crosslinking transpeptidase 1B:(A2pm->A2pm) (periplasm) | Two linked disacharide pentapeptide murein units (uncrosslinked, middle of chain) → D-Alanyl-D-alanine + Two disacharide linked murein units, pentapeptide corsslinked tripeptide (A2pm->A2pm) (middle of chain) | periplasm | - | M5E81_RS07435 [WP_009145059_1] or WP_009145320.1 | -
Murein L,D-carboxypeptidase (murein5px3p) (periplasm) | H2O + Two disacharide linked murein units, pentapeptide corsslinked tripeptide (A2pm->A2pm) (middle of chain) → D-Alanyl-D-alanine + Two disacharide linked murein units, tripeptide crosslinked tripeptide (A2pm->A2pm) (middle of chain) | periplasm | 3.4.17.13 | - | -

Genes: M5E81_RS07435, WP_009145320.1, M5E81_RS00565, WP_009145999.1

Subsystem: Murein Biosynthesis